Degradation of aromatic compounds - Streptococcus pyogenes NZ131 (serotype M49)
KEGG pathway soz01220
Organism: Streptococcus pyogenes NZ131 (serotype M49) (Prokaryotes > Bacteria > Bacilli > Streptococcus)
The steps and any description are KEGG's general ones. This genome's genes are matched to them by orthology.
Class: Pathway map

Microorganisms are known to be capable of degrading diverse chemical substances including man-made chemicals in the environment that are mostly aromatic compounds. This diagram illustrates combination patterns of reaction modules for biodegradation of aromatic compounds, consisting of three main types of ring dihydroxylation modules, followed by meta- or ortho-cleavage modules, together with an optional preprocessing module for converting methyl group to carboxyl group on the aromatic ring.

## Reactions
- Catechol => 2-Hydroxymuconate semialdehyde. Catechol + Oxygen <=> 2-Hydroxymuconate semialdehyde (R00816, EC 1.13.11.2). Catalysed by catechol 2,3-dioxygenase: Spy49_1740.
- 2-Hydroxymuconate <=> gamma-Oxalocrotonate (R03966, EC 5.3.2.6). Catalysed by 4-oxalocrotonate tautomerase: Spy49_0892c.
- Acetaldehyde => Acetyl-CoA. Acetaldehyde + CoA + NAD+ <=> Acetyl-CoA + NADH + H+ (R00228, EC 1.2.1.10). Catalysed by acetaldehyde dehydrogenase / alcohol dehydrogenase: adhE (Spy49_0038).
- 4-Methylcatechol => 2-Hydroxy-5-methyl-cis,cis-muconic semialdehyde. 4-Methylcatechol + Oxygen <=> 2-Hydroxy-5-methyl-cis,cis-muconic semialdehyde (R05295, EC 1.13.11.2). Catalysed by catechol 2,3-dioxygenase: Spy49_1740.
- 2-Hydroxy-5-methyl-cis,cis-muconate <=> 2-Oxo-5-methyl-cis-muconate (R05389, EC 5.3.2.6). Catalysed by 4-oxalocrotonate tautomerase: Spy49_0892c.
- 2,3-Dihydroxytoluene => 2-Hydroxy-6-keto-2,4-heptadienoate. 2,3-Dihydroxytoluene + Oxygen <=> 2-Hydroxy-6-keto-2,4-heptadienoate (R04089, EC 1.13.11.2). Catalysed by catechol 2,3-dioxygenase: Spy49_1740.
- 3-Vinylcatechol => 2-Hydroxy-6-oxoocta-2,4,7-trienoate. 3-Vinylcatechol + Oxygen <=> 2-Hydroxy-6-oxoocta-2,4,7-trienoate (R05404, EC 1.13.11.2). Catalysed by catechol 2,3-dioxygenase: Spy49_1740.
- 1-Hydroxymethylnaphthalene => 1-Naphthaldehyde. 1-Hydroxymethylnaphthalene + NAD+ <=> 1-Naphthaldehyde + NADH + H+ (R06917, EC 1.1.1.1). Catalysed by acetaldehyde dehydrogenase / alcohol dehydrogenase: adhE; alcohol dehydrogenase, propanol-preferring: adhP (Spy49_0039).
- (2-Naphthyl)methanol => 2-Naphthaldehyde. (2-Naphthyl)methanol + NAD+ <=> 2-Naphthaldehyde + NADH + H+ (R06927, EC 1.1.1.1). Catalysed by acetaldehyde dehydrogenase / alcohol dehydrogenase: adhE; alcohol dehydrogenase, propanol-preferring: adhP.
